One subsystem of Clostridium_sp_M62 (aitorres2/Analysis-of-Metabolic-Interactions-in-a-Synthetic-Consortium-Including-Butyrogenic-Gut-Microbes), a genome-scale metabolic model of an organism or community that the file does not name: 6 reactions and 3 genes.

1. S-(5-deoxy-D-ribos-5-yl)-L-homocysteine homocysteine-lyase, EC 4.4.1.21, 3.13.1.2
   H2O + S-Ribosylhomocysteine ⇌ Homocysteine + D-Ribose  (cytosol)
   Genes: contig_34_12299_12775

2. 5-Methyltetrahydropteroyltri-L-glutamate:L-homocysteine S-methyltransferase, EC 2.1.1.14
   Homocysteine + 5-Methyltetrahydropteroyltri-L-glutamate → L-Methionine + Tetrahydropteroyltri-L-glutamate  (cytosol)

3. ATP:L-methionine S-adenosyltransferase, EC 2.5.1.6, 2.4.2.13
   H2O + ATP + L-Methionine → PPi + Phosphate + H+ + S-Adenosyl-L-methionine  (cytosol)
   Genes: contig_35_173924_172746

4. 5-methyltetrahydropteroyltri-L-glutamate:L-selenohomocysteine Se-methyltransferase, EC 2.1.1.13
   5-Methyltetrahydropteroyltri-L-glutamate + Selenohomocysteine ⇌ Tetrahydropteroyltri-L-glutamate + Selenomethionine  (cytosol)
   Genes: contig_25_75290_73620

5. ATP:L-selenomethione S-adenosyltransferase, EC 2.5.1.6, 2.4.2.13
   H2O + ATP + Selenomethionine → PPi + Phosphate + H+ + Se-Adenosylselenomethionine  (cytosol)
   Genes: contig_35_173924_172746

6. S-ribosylhomocysteine lyase, EC 4.4.1.21, 3.13.1.2
   S-Ribosylhomocysteine ⇌ Homocysteine + 4-5-dihydroxy-2-3-pentanedione  (cytosol)
   Genes: contig_34_12299_12775

Genes: contig_35_173924_172746, contig_34_12299_12775, contig_25_75290_73620

Subsystem: S-adenosyl-L-methionine salvage I